Lactobacillus taiwanensis strain 103a (Tjmoutinho/Lactobacillus): Primary bile acid biosynthesis
Organism: Lactobacillus taiwanensis
6 reactions and 2 genes.
The model file names no subsystems; reactions are grouped by the subsystem or pathway that their identifiers have in BiGG, VMH, KEGG or MetaCyc, so a group may be only a fragment of its pathway.

1. chenodeoxycholoyltaurine amidohydrolase (rxn02796_c), EC 3.5.1.24, 3.5.1.74
   H2O + Taurochenodeoxycholate <=> Taurine + Chenodiol  (cytosol)
   Genes: 508451_._26_._peg_._488

2. Taurocholate amidohydrolase (rxn02015_c), EC 3.5.1.24
   H2O + Taurocholate <=> Taurine + Cholate  (cytosol)
   Genes: 508451_._26_._peg_._488

3. Glycocholate amidohydrolase (rxn04068_c), EC 3.5.1.24
   H2O + Glycocholate <=> Glycine + Cholate  (cytosol)
   Genes: 508451_._26_._peg_._488

4. Glycochenodeoxycholate amidohydrolase (rxn02795_c), EC 3.5.1.24
   H2O + Glycochenodeoxycholate <=> Glycine + Chenodiol  (cytosol)
   Genes: 508451_._26_._peg_._488

5. 3alpha,7alpha,12alpha-trihydroxy-5beta-cholanoyl-CoA:propanoyl-CoA C-acyltransferase (rxn02639_c), EC 2.3.1.176
   Propionyl-CoA + Choloyl-CoA <=> CoA + 3alpha,7alpha,12alpha-Trihydroxy-5beta-24-oxocholestanoyl-CoA  (cytosol)
   Genes: 508451_._26_._peg_._532

6. Propanoyl-CoA:acetyl-CoA C-acyltransferase (rxn14138_c), EC 2.3.1.176
   Propionyl-CoA + Chenodeoxycholoyl-CoA <=> CoA + 3alpha,7alpha-Dihydroxy-5beta-24-oxocholestanoyl-CoA  (cytosol)
   Genes: 508451_._26_._peg_._532